# Purine metabolism - Klebsiella variicola KP5-1
KEGG pathway kpk00230
Organism: Klebsiella variicola KP5-1 (Prokaryotes > Bacteria > Enterobacteria > Klebsiella)
Projected from a reference pathway through KEGG orthologs, so not all of it need apply to this organism.
Class: Metabolism > Nucleotide metabolism

De novo purine biosynthesis, PRPP + glutamine => IMP (module M00048, complete in this genome)
1) 5-Phospho-alpha-D-ribose 1-diphosphate + L-Glutamine => 5-Phosphoribosylamine. 5-Phosphoribosylamine + Diphosphate + L-Glutamate <=> L-Glutamine + 5-Phospho-alpha-D-ribose 1-diphosphate + H2O (R01072, EC 2.4.2.14). Catalysed by amidophosphoribosyltransferase: A593_03370.
2) 5-Phosphoribosylamine => 5'-Phosphoribosylglycinamide. ATP + 5-Phosphoribosylamine + Glycine <=> ADP + Orthophosphate + 5'-Phosphoribosylglycinamide (R04144, EC 6.3.4.13). Catalysed by phosphoribosylamine---glycine ligase: A593_12025.
3) 5'-Phosphoribosylglycinamide => 5'-Phosphoribosyl-N-formylglycinamide. 10-Formyltetrahydrofolate + 5'-Phosphoribosylglycinamide <=> Tetrahydrofolate + 5'-Phosphoribosyl-N-formylglycinamide (R04325, EC 2.1.2.2). Catalysed by phosphoribosylglycinamide formyltransferase 1: purN (A593_04385). Alternatively: Formate + ATP + 5'-Phosphoribosylglycinamide <=> ADP + Orthophosphate + 5'-Phosphoribosyl-N-formylglycinamide (R06974, EC 6.3.1.21). Catalysed by phosphoribosylglycinamide formyltransferase 2: A593_01440.
4) 5'-Phosphoribosyl-N-formylglycinamide => 2-(Formamido)-N1-(5'-phosphoribosyl)acetamidine. ATP + 5'-Phosphoribosyl-N-formylglycinamide + L-Glutamine + H2O <=> ADP + Orthophosphate + 2-(Formamido)-N1-(5'-phosphoribosyl)acetamidine + L-Glutamate (R04463, EC 6.3.5.3). Catalysed by phosphoribosylformylglycinamidine synthase: A593_04640.
5) 2-(Formamido)-N1-(5'-phosphoribosyl)acetamidine => Aminoimidazole ribotide. ATP + 2-(Formamido)-N1-(5'-phosphoribosyl)acetamidine <=> ADP + Orthophosphate + Aminoimidazole ribotide (R04208, EC 6.3.3.1). Catalysed by phosphoribosylformylglycinamidine cyclo-ligase: A593_04380.
6) Aminoimidazole ribotide => 5-Carboxyamino-1-(5-phospho-D-ribosyl)imidazole. ATP + Aminoimidazole ribotide + HCO3- <=> ADP + Orthophosphate + 5-Carboxyamino-1-(5-phospho-D-ribosyl)imidazole (R07404, EC 6.3.4.18). Catalysed by 5-(carboxyamino)imidazole ribonucleotide synthase: A593_16780.
7) 5-Carboxyamino-1-(5-phospho-D-ribosyl)imidazole <=> 1-(5-Phospho-D-ribosyl)-5-amino-4-imidazolecarboxylate (R07405, EC 5.4.99.18). Catalysed by 5-(carboxyamino)imidazole ribonucleotide mutase: purE (A593_16785).
8) 1-(5-Phospho-D-ribosyl)-5-amino-4-imidazolecarboxylate <=> 1-(5'-Phosphoribosyl)-5-amino-4-(N-succinocarboxamide)-imidazole. ATP + 1-(5-Phospho-D-ribosyl)-5-amino-4-imidazolecarboxylate + L-Aspartate <=> ADP + Orthophosphate + 1-(5'-Phosphoribosyl)-5-amino-4-(N-succinocarboxamide)-imidazole (R04591, EC 6.3.2.6). Catalysed by phosphoribosylaminoimidazole-succinocarboxamide synthase: A593_04310.
9) 1-(5'-Phosphoribosyl)-5-amino-4-(N-succinocarboxamide)-imidazole <=> 1-(5'-Phosphoribosyl)-5-amino-4-imidazolecarboxamide. 1-(5'-Phosphoribosyl)-5-amino-4-(N-succinocarboxamide)-imidazole <=> Fumarate + 1-(5'-Phosphoribosyl)-5-amino-4-imidazolecarboxamide (R04559, EC 4.3.2.2). Catalysed by adenylosuccinate lyase: A593_20155.
10) 1-(5'-Phosphoribosyl)-5-amino-4-imidazolecarboxamide => 1-(5'-Phosphoribosyl)-5-formamido-4-imidazolecarboxamide. 10-Formyltetrahydrofolate + 1-(5'-Phosphoribosyl)-5-amino-4-imidazolecarboxamide <=> Tetrahydrofolate + 1-(5'-Phosphoribosyl)-5-formamido-4-imidazolecarboxamide (R04560, EC 2.1.2.3). Catalysed by phosphoribosylaminoimidazolecarboxamide formyltransferase / IMP cyclohydrolase: purH (A593_12030).
11) 1-(5'-Phosphoribosyl)-5-formamido-4-imidazolecarboxamide <=> IMP. IMP + H2O <=> 1-(5'-Phosphoribosyl)-5-formamido-4-imidazolecarboxamide (R01127, EC 3.5.4.10). Catalysed by phosphoribosylaminoimidazolecarboxamide formyltransferase / IMP cyclohydrolase: purH.

Guanine ribonucleotide biosynthesis, IMP => GDP,GTP (module M00050, complete in this genome)
1) IMP => Xanthosine 5'-phosphate. IMP + NAD+ + H2O <=> Xanthosine 5'-phosphate + NADH + H+ (R01130, EC 1.1.1.205). Catalysed by IMP dehydrogenase: A593_04440.
2) Xanthosine 5'-phosphate => GMP. ATP + Xanthosine 5'-phosphate + Ammonia <=> AMP + Diphosphate + GMP (R01230, EC 6.3.5.2). Catalysed by GMP synthase (glutamine-hydrolysing): A593_23945, guaA (A593_04435), A593_23755. Alternatively: ATP + Xanthosine 5'-phosphate + L-Glutamine + H2O <=> AMP + Diphosphate + GMP + L-Glutamate (R01231, EC 6.3.5.2). Catalysed by GMP synthase (glutamine-hydrolysing): A593_23945, guaA, A593_23755.
3) GMP <=> GDP. ATP + GMP <=> ADP + GDP (R00332, EC 2.7.4.8). Catalysed by guanylate kinase: gmk (A593_10205).
4) GDP <=> GTP. ATP + GDP <=> ADP + GTP (R00330, EC 2.7.4.6). Catalysed by nucleoside-diphosphate kinase: A593_04495.

Deoxyribonucleotide biosynthesis, ADP/GDP/CDP/UDP => dATP/dGTP/dCTP/dUTP (module M00053, complete in this genome)
1) ADP => dADP. dADP + Thioredoxin disulfide + H2O <=> Thioredoxin + ADP (R02017, EC 1.17.4.1). Catalysed by ribonucleoside-diphosphate reductase alpha chain: A593_05210, A593_03070; ribonucleoside-diphosphate reductase beta chain: A593_03075, A593_05215.
2) dADP <=> dATP. ATP + dADP <=> ADP + dATP (R01137, EC 2.7.4.6). Catalysed by nucleoside-diphosphate kinase: A593_04495.
3) New starting compound: GDP => dGDP. dGDP + Thioredoxin disulfide + H2O <=> GDP + Thioredoxin (R02019, EC 1.17.4.1). Catalysed by ribonucleoside-diphosphate reductase alpha chain: A593_05210, A593_03070; ribonucleoside-diphosphate reductase beta chain: A593_03075, A593_05215.
4) dGDP <=> dGTP. ATP + dGDP <=> ADP + dGTP (R01857, EC 2.7.4.6). Catalysed by nucleoside-diphosphate kinase: A593_04495.
5) New starting compound: CDP => dCDP. dCDP + Thioredoxin disulfide + H2O <=> Thioredoxin + CDP (R02024, EC 1.17.4.1). Catalysed by ribonucleoside-diphosphate reductase alpha chain: A593_05210, A593_03070; ribonucleoside-diphosphate reductase beta chain: A593_03075, A593_05215.
6) dCDP => dCTP. ATP + dCDP <=> ADP + dCTP (R02326, EC 2.7.4.6). Catalysed by nucleoside-diphosphate kinase: A593_04495.
7) New starting compound: UDP => dUDP. dUDP + Thioredoxin disulfide + H2O <=> Thioredoxin + UDP (R02018, EC 1.17.4.1). Catalysed by ribonucleoside-diphosphate reductase alpha chain: A593_05210, A593_03070; ribonucleoside-diphosphate reductase beta chain: A593_03075, A593_05215.
8) dUDP => dUTP. ATP + dUDP <=> ADP + dUTP (R02331, EC 2.7.4.6). Catalysed by nucleoside-diphosphate kinase: A593_04495.

Purine degradation, xanthine => urea (module M00546, partly present)
1) Xanthine => Urate. Reaction R02103 or R02107. No gene is listed for this step.
2) Urate => 5-Hydroxyisourate. Urate + NADH + H+ + Oxygen <=> 5-Hydroxyisourate + NAD+ + H2O (R09514, EC 1.14.13.113). Catalysed by FAD-dependent urate hydroxylase: A593_23035.
3) 5-Hydroxyisourate => 5-Hydroxy-2-oxo-4-ureido-2,5-dihydro-1H-imidazole-5-carboxylate. 5-Hydroxyisourate + H2O <=> 5-Hydroxy-2-oxo-4-ureido-2,5-dihydro-1H-imidazole-5-carboxylate (R06601, EC 3.5.2.17). Catalysed by 5-hydroxyisourate hydrolase: A593_23050, A593_16830.
4) 5-Hydroxy-2-oxo-4-ureido-2,5-dihydro-1H-imidazole-5-carboxylate => (S)-Allantoin. 5-Hydroxy-2-oxo-4-ureido-2,5-dihydro-1H-imidazole-5-carboxylate <=> (S)-Allantoin + CO2 (R06604, EC 4.1.1.97). Catalysed by 2-oxo-4-hydroxy-4-carboxy-5-ureidoimidazoline decarboxylase: A593_23045.
5) (S)-Allantoin <=> Allantoate. (S)-Allantoin + H2O <=> Allantoate (R02425, EC 3.5.2.5). Catalysed by allantoinase: A593_23780.
6) Allantoate <=> Urea. Reaction R02422. No gene is listed for this step.

Adenine ribonucleotide degradation, AMP => Urate (module M00958, partly present)
1) AMP => IMP. Reaction R00181. No gene is listed for this step.
2) IMP => Inosine. IMP + H2O <=> Inosine + Orthophosphate (R01126, EC 3.1.3.5, 3.1.3.-). Catalysed by 5'-nucleotidase: A593_17955; 5'/3'-nucleotidase: surE (A593_05715); 5'-nucleotidase / UDP-sugar diphosphatase: ushA (A593_16700); GMP/IMP 5'-nucleotidase: A593_09045.
3) From the substrate of step 1: AMP => Adenosine. AMP + H2O <=> Adenosine + Orthophosphate (R00183, EC 3.1.3.5). Catalysed by 5'-nucleotidase: A593_17955; 5'/3'-nucleotidase: surE; 5'-nucleotidase / UDP-sugar diphosphatase: ushA.
4) Adenosine => Inosine. Adenosine + H2O <=> Inosine + Ammonia (R01560, EC 3.5.4.4). Catalysed by adenosine deaminase: A593_24670; purine-nucleoside/S-methyl-5'-thioadenosine phosphorylase / adenosine deaminase: A593_04790, A593_25630.
5) Inosine <=> Hypoxanthine. Inosine + Orthophosphate <=> Hypoxanthine + alpha-D-Ribose 1-phosphate (R01863, EC 2.4.2.1). Catalysed by purine-nucleoside phosphorylase: deoD (A593_14270); purine-nucleoside/S-methyl-5'-thioadenosine phosphorylase / adenosine deaminase: A593_04790, A593_25630; purine/pyrimidine-nucleoside phosphorylase: A593_16055.
6) Hypoxanthine => Xanthine. Reaction R01768 or R01769. No gene is listed for this step.
7) Xanthine => Urate. Reaction R02103 or R02107. No gene is listed for this step.

Adenine ribonucleotide biosynthesis, IMP => ADP,ATP (module M00049, partly present)
1) IMP => N6-(1,2-Dicarboxyethyl)-AMP. Reaction R01135. No gene is listed for this step.
2) N6-(1,2-Dicarboxyethyl)-AMP => AMP. N6-(1,2-Dicarboxyethyl)-AMP <=> Fumarate + AMP (R01083, EC 4.3.2.2). Catalysed by adenylosuccinate lyase: A593_20155.
3) AMP <=> ADP. ATP + AMP <=> 2 ADP (R00127, EC 2.7.4.3). Catalysed by adenylate kinase: adk (A593_16675).
4) ADP <=> ATP. ATP + NDP <=> ADP + Nucleoside triphosphate (R00331, EC 2.7.4.6). Catalysed by nucleoside-diphosphate kinase: A593_04495.

Guanine ribonucleotide degradation, GMP => Urate (module M00959, partly present)
1) GMP => Guanosine. GMP + H2O <=> Guanosine + Orthophosphate (R01227, EC 3.1.3.5, 3.1.3.-). Catalysed by 5'-nucleotidase: A593_17955; 5'/3'-nucleotidase: surE; 5'-nucleotidase / UDP-sugar diphosphatase: ushA; GMP/IMP 5'-nucleotidase: A593_09045.
2) Guanosine <=> Guanine. Guanosine + Orthophosphate <=> Guanine + alpha-D-Ribose 1-phosphate (R02147, EC 2.4.2.1). Catalysed by purine-nucleoside phosphorylase: deoD; purine-nucleoside/S-methyl-5'-thioadenosine phosphorylase / adenosine deaminase: A593_04790, A593_25630; purine/pyrimidine-nucleoside phosphorylase: A593_16055.
3) Guanine => Xanthine. Guanine + H2O <=> Xanthine + Ammonia (R01676, EC 3.5.4.3). Catalysed by guanine deaminase: A593_23800, A593_03915.
4) Xanthine => Urate. Reaction R02103 or R02107. No gene is listed for this step.

Further reactions
- D-Ribose 5-phosphate => 5-Phospho-alpha-D-ribose 1-diphosphate. ATP + D-Ribose 5-phosphate <=> AMP + 5-Phospho-alpha-D-ribose 1-diphosphate (R01049, EC 2.7.6.1). Catalysed by ribose-phosphate pyrophosphokinase: A593_00765.
- 1-(5'-Phosphoribosyl)-5-amino-4-imidazolecarboxamide <=> 5-Amino-4-imidazolecarboxyamide. 1-(5'-Phosphoribosyl)-5-amino-4-imidazolecarboxamide + Diphosphate <=> 5-Amino-4-imidazolecarboxyamide + 5-Phospho-alpha-D-ribose 1-diphosphate (R04378, EC 2.4.2.7). Catalysed by adenine phosphoribosyltransferase: A593_16650.
- AMP => Adenine. AMP + H2O <=> Adenine + D-Ribose 5-phosphate (R00182, EC 3.2.2.4). Catalysed by AMP nucleosidase: A593_01955; pyrimidine/purine-5'-nucleotide nucleosidase: A593_05880.
- Adenine => Hypoxanthine. Adenine + H2O <=> Hypoxanthine + Ammonia (R01244, EC 3.5.4.2). Catalysed by adenine deaminase: A593_02560.
- Hypoxanthine => IMP. IMP + Diphosphate <=> Hypoxanthine + 5-Phospho-alpha-D-ribose 1-diphosphate (R01132, EC 2.4.2.8). Catalysed by hypoxanthine phosphoribosyltransferase: A593_15075.
- Adenine <=> Deoxyadenosine. Deoxyadenosine + Orthophosphate <=> Adenine + 2-Deoxy-D-ribose 1-phosphate (R02557, EC 2.4.2.1). Catalysed by purine-nucleoside phosphorylase: deoD.
- dAMP <=> dADP. ATP + dAMP <=> ADP + dADP (R01547, EC 2.7.4.3). Catalysed by adenylate kinase: adk.
- dAMP <=> Deoxyadenosine. dAMP + H2O <=> Deoxyadenosine + Orthophosphate (R02088, EC 3.1.3.5, 3.1.3.89). Catalysed by 5'-nucleotidase: A593_17955; 5'/3'-nucleotidase: surE; 5'-deoxynucleotidase: A593_03270; 5'-nucleotidase / UDP-sugar diphosphatase: ushA.
- Deoxyadenosine => Deoxyinosine. Deoxyadenosine + H2O <=> Deoxyinosine + Ammonia (R02556, EC 3.5.4.4). Catalysed by adenosine deaminase: A593_24670.
- Deoxyinosine <=> Hypoxanthine. Deoxyinosine + Orthophosphate <=> Hypoxanthine + 2-Deoxy-D-ribose 1-phosphate (R02748, EC 2.4.2.1). Catalysed by purine-nucleoside phosphorylase: deoD.
- AMP <=> Adenine. AMP + Diphosphate <=> Adenine + 5-Phospho-alpha-D-ribose 1-diphosphate (R00190, EC 2.4.2.7). Catalysed by adenine phosphoribosyltransferase: A593_16650.
- Inosine <=> IMP. ATP + Inosine <=> ADP + IMP (R01131, EC 2.7.1.73). Catalysed by inosine kinase: A593_16685.
- Adenosine <=> Adenine. Adenosine + Orthophosphate <=> Adenine + alpha-D-Ribose 1-phosphate (R01561, EC 2.4.2.1). Catalysed by purine-nucleoside phosphorylase: deoD; purine-nucleoside/S-methyl-5'-thioadenosine phosphorylase / adenosine deaminase: A593_04790, A593_25630; purine/pyrimidine-nucleoside phosphorylase: A593_16055.
- Xanthine => Xanthosine 5'-phosphate. Xanthosine 5'-phosphate + Diphosphate <=> Xanthine + 5-Phospho-alpha-D-ribose 1-diphosphate (R02142, EC 2.4.2.22, 2.4.2.8). Catalysed by hypoxanthine phosphoribosyltransferase: A593_15075; xanthine phosphoribosyltransferase: A593_15655.
- Xanthosine 5'-phosphate => Xanthosine. Xanthosine 5'-phosphate + H2O <=> Xanthosine + Orthophosphate (R02719, EC 3.1.3.5). Catalysed by 5'-nucleotidase: A593_17955; 5'/3'-nucleotidase: surE; 5'-nucleotidase / UDP-sugar diphosphatase: ushA.
- Xanthosine <=> Xanthine. Xanthosine + Orthophosphate <=> Xanthine + alpha-D-Ribose 1-phosphate (R02297, EC 2.4.2.1). Catalysed by purine-nucleoside phosphorylase: deoD; purine/pyrimidine-nucleoside phosphorylase: A593_16055.
- (S)-Allantoin <=> (R)(-)-Allantoin (R03925, EC 5.1.99.3). Catalysed by allantoin racemase: A593_23785.
- Allantoate => (S)-Ureidoglycine. Allantoate + H2O <=> (S)-Ureidoglycine + Ammonia + CO2 (R02423, EC 3.5.3.9). Catalysed by allantoate deiminase: A593_23600.
- Urea => HCO3- + Ammonia. Urea + 2 H2O <=> HCO3- + 2 Ammonia (R13420, EC 3.5.1.5). Catalysed by urease subunit alpha: ureC (A593_07395); urease subunit beta: ureB (A593_07390); urease subunit gamma: ureA (A593_07385).
- Oxalureate => Oxamate + Carbamoyl phosphate. Carbamoyl phosphate + Oxamate <=> Orthophosphate + Oxalureate (R02937, EC 2.1.3.5). Catalysed by oxamate carbamoyltransferase: A593_23645.
- Oxamate => Oxalate + Ammonia. Oxamate + H2O <=> Oxalate + Ammonia (R11617, EC 3.5.1.126). Catalysed by oxamate amidohydrolase: A593_23635.
- (S)-Ureidoglycine => Glycine + Oxalureate. (S)-Ureidoglycine + Glyoxylate <=> Glycine + Oxalureate (R10908, EC 2.6.1.112). Catalysed by (S)-ureidoglycine---glyoxylate transaminase: A593_23605.
- P1,P4-Bis(5'-adenosyl)tetraphosphate => ADP. P1,P4-Bis(5'-adenosyl)tetraphosphate + H2O <=> 2 ADP (R00125, EC 3.6.1.41). Catalysed by bis(5'-nucleosyl)-tetraphosphatase (symmetrical): apaH (A593_14630).
- ATP => AMP. ATP + H2O <=> AMP + Diphosphate (R00087, EC 3.6.1.9). Catalysed by nucleoside triphosphate diphosphatase: mazG (A593_05810).
- 3',5'-Cyclic AMP => AMP. 3',5'-Cyclic AMP + H2O <=> AMP (R00191, EC 3.1.4.53). Catalysed by 3',5'-cyclic-AMP phosphodiesterase: A593_07280, A593_13450.
- ATP => dATP. ATP + Formate <=> dATP + CO2 + H2O (R11634, EC 1.1.98.6). Catalysed by ribonucleoside-triphosphate reductase (formate): A593_13295.
- GMP => IMP. IMP + Ammonia + NADP+ <=> GMP + NADPH + H+ (R01134, EC 1.7.1.7). Catalysed by GMP reductase: A593_14940.
- GMP <=> Guanosine. ATP + Guanosine <=> ADP + GMP (R01228, EC 2.7.1.73). Catalysed by inosine kinase: A593_16685.
- Guanine => GMP. GMP + Diphosphate <=> Guanine + 5-Phospho-alpha-D-ribose 1-diphosphate (R01229, EC 2.4.2.22, 2.4.2.8). Catalysed by hypoxanthine phosphoribosyltransferase: A593_15075; xanthine phosphoribosyltransferase: A593_15655.
- dGTP => dGMP. dGTP + H2O <=> dGMP + Diphosphate (R01855, EC 3.6.1.-). Catalysed by XTP/dITP diphosphohydrolase: A593_07050.
- dGMP <=> Deoxyguanosine. dGMP + H2O <=> Deoxyguanosine + Orthophosphate (R01968, EC 3.1.3.5, 3.1.3.89). Catalysed by 5'-nucleotidase: A593_17955; 5'/3'-nucleotidase: surE; 5'-deoxynucleotidase: A593_03270; 5'-nucleotidase / UDP-sugar diphosphatase: ushA.
- dGMP <=> dGDP. ATP + dGMP <=> ADP + dGDP (R02090, EC 2.7.4.8). Catalysed by guanylate kinase: gmk.
- N6-Succino-2-amino-2'-deoxyadenylate => dZMP. N6-Succino-2-amino-2'-deoxyadenylate <=> dZMP + Fumarate (R12851, EC 4.3.2.2). Catalysed by adenylosuccinate lyase: A593_20155.
- dZMP => dZDP. dZMP + ATP <=> dZDP + ADP (R12852, EC 2.7.4.8). Catalysed by guanylate kinase: gmk.
- dZDP => dZTP. dZDP + ATP <=> dZTP + ADP (R12853, EC 2.7.4.6). Catalysed by nucleoside-diphosphate kinase: A593_04495.
- Deoxyguanosine <=> Guanine. Deoxyguanosine + Orthophosphate <=> Guanine + 2-Deoxy-D-ribose 1-phosphate (R01969, EC 2.4.2.1). Catalysed by purine-nucleoside phosphorylase: deoD.
- dGTP => Deoxyguanosine. dGTP + H2O <=> Deoxyguanosine + Triphosphate (R01856, EC 3.1.5.1). Catalysed by dGTPase: dgt (A593_15290).
- GTP => GMP. GTP + H2O <=> GMP + Diphosphate (R00426, EC 3.6.1.9). Catalysed by nucleoside triphosphate diphosphatase: mazG.
- GTP => Guanosine 3'-diphosphate 5'-triphosphate. ATP + GTP <=> AMP + Guanosine 3'-diphosphate 5'-triphosphate (R00429, EC 2.7.6.5). Catalysed by GTP pyrophosphokinase: relA (A593_05815); GTP diphosphokinase / guanosine-3',5'-bis(diphosphate) 3'-diphosphatase: A593_10215.
- Guanosine 3'-diphosphate 5'-triphosphate <=> Guanosine 3',5'-bis(diphosphate). Guanosine 3'-diphosphate 5'-triphosphate + H2O <=> Guanosine 3',5'-bis(diphosphate) + Orthophosphate (R03409, EC 3.6.1.11, 3.6.1.40). Catalysed by exopolyphosphatase / guanosine-5'-triphosphate,3'-diphosphate pyrophosphatase: A593_04395, A593_11505.
- Guanosine 3',5'-bis(diphosphate) <=> GDP. Guanosine 3',5'-bis(diphosphate) + H2O <=> GDP + Diphosphate (R00336, EC 3.1.7.2). Catalysed by GTP diphosphokinase / guanosine-3',5'-bis(diphosphate) 3'-diphosphatase: A593_10215.
- GTP => dGTP. GTP + Formate <=> dGTP + CO2 + H2O (R11633, EC 1.1.98.6). Catalysed by ribonucleoside-triphosphate reductase (formate): A593_13295.
- ITP => IDP. ITP + H2O <=> IDP + Orthophosphate (R00719, EC 3.6.1.73). Catalysed by inosine/xanthosine triphosphatase: yjjX (A593_14315).
- IDP <=> ITP. ATP + IDP <=> ADP + ITP (R00722, EC 2.7.4.6). Catalysed by nucleoside-diphosphate kinase: A593_04495.
- ITP => IMP. ITP + H2O <=> IMP + Diphosphate (R00720, EC 3.6.1.66). Catalysed by XTP/dITP diphosphohydrolase: A593_07050; nucleoside triphosphate diphosphatase: mazG.
- ADP-ribose => D-Ribose 5-phosphate. ADP-ribose + H2O <=> AMP + D-Ribose 5-phosphate (R01054, EC 3.6.1.13, 3.6.1.-). Catalysed by ADP-ribose diphosphatase: nudF (A593_07290), A593_10365; ADP compounds hydrolase: nudE (A593_09035).
- alpha-D-Ribose 1-phosphate <=> D-Ribose 5-phosphate (R01057, EC 5.4.2.2, 5.4.2.7). Catalysed by phosphoglucomutase: A593_18045; phosphopentomutase: A593_14265.
- XTP => Xanthosine 5'-phosphate. XTP + H2O <=> Xanthosine 5'-phosphate + Diphosphate (R02720, EC 3.6.1.66). Catalysed by XTP/dITP diphosphohydrolase: A593_07050.
- dIDP <=> dITP. ATP + dIDP <=> ADP + dITP (R03530, EC 2.7.4.6). Catalysed by nucleoside-diphosphate kinase: A593_04495.
- dITP => 2'-Deoxyinosine 5'-phosphate. dITP + H2O <=> 2'-Deoxyinosine 5'-phosphate + Diphosphate (R03531, EC 3.6.1.66). Catalysed by XTP/dITP diphosphohydrolase: A593_07050.
- 2',3'-Cyclic AMP => 3'-AMP. 2',3'-Cyclic AMP + H2O <=> 3'-AMP (R03537, EC 3.1.4.16). Catalysed by 2',3'-cyclic-nucleotide 2'-phosphodiesterase / 3'-nucleotidase: cpdB (A593_13100).
- 3'-AMP => Adenosine. 3'-AMP + H2O <=> Adenosine + Orthophosphate (R01562, EC 3.1.3.6). Catalysed by 2',3'-cyclic-nucleotide 2'-phosphodiesterase / 3'-nucleotidase: cpdB; 5'/3'-nucleotidase: surE.
- 2',3'-Cyclic GMP => Guanosine 3'-phosphate. 2',3'-Cyclic GMP + H2O <=> Guanosine 3'-phosphate (R05135, EC 3.1.4.16). Catalysed by 2',3'-cyclic-nucleotide 2'-phosphodiesterase / 3'-nucleotidase: cpdB.
- Guanosine 3'-phosphate => Guanosine. Guanosine 3'-phosphate + H2O <=> Guanosine + Orthophosphate (R02148, EC 3.1.3.6). Catalysed by 2',3'-cyclic-nucleotide 2'-phosphodiesterase / 3'-nucleotidase: cpdB; 5'/3'-nucleotidase: surE.
- Sulfate => Adenylyl sulfate. ATP + Sulfate <=> Diphosphate + Adenylyl sulfate (R00529, EC 2.7.7.4). Catalysed by sulfate adenylyltransferase subunit 1: cysN (A593_05750); sulfate adenylyltransferase subunit 2: A593_05755.
- Adenylyl sulfate => 3'-Phosphoadenylyl sulfate. ATP + Adenylyl sulfate <=> ADP + 3'-Phosphoadenylyl sulfate (R00509, EC 2.7.1.25). Catalysed by adenylylsulfate kinase: A593_05745.

Modules complete in this genome
- De novo purine biosynthesis, PRPP + glutamine => IMP (M00048)
- Guanine ribonucleotide biosynthesis, IMP => GDP,GTP (M00050)
- Deoxyribonucleotide biosynthesis, ADP/GDP/CDP/UDP => dATP/dGTP/dCTP/dUTP (M00053)
- PRPP biosynthesis, ribose-5P => PRPP (M00005)
